AGORA2 Streptococcus vestibularis F0396: Starch and sucrose metabolism
Organism: Streptococcus vestibularis F0396
22 reactions and 9 genes.

- Dextrin + 5 H2O -> 6 D-glucose in the cytosol. Maltodextrin glucosidase (dextrin) (EC 3.2.1.20), encoded by g.3655.peg.1940.
- H2O + Sucrose 6-phosphate -> D-Fructose + D-Glucose 6-phosphate in the cytosol. beta-fructofuranosidase (EC 3.2.1.26), encoded by g.3655.peg.1671.
- ADP alpha-D-glucoside(2-) -> ADP + Glycogen + H+ in the cytosol. glycogen synthase (ADPGlc) (EC 2.4.1.21), encoded by g.3655.peg.534.
- Glycogen + phosphate -> D-Glucose 1-phosphate in the cytosol. glycogen phosphorylase, encoded by g.3655.peg.1699 or g.3655.peg.742.
- 3-Phospho-D-glyceroyl phosphate + D-Glucose 1-phosphate <-> 3-Phospho-D-glycerate + Alpha-D-Glucose 1,6-bisphosphate in the cytosol. 3 phospho D glyceroyl phosphate alpha D glucose 1 phosphate 6 phosphotransferase, encoded by g.3655.peg.1873.
- maltopentaose + phosphate <-> D-Glucose 1-phosphate + Maltotetraose in the cytosol. Maltodextrin phosphorylase (maltopentaose) (EC 2.4.1.1), encoded by g.3655.peg.1699.
- Maltohexaose + phosphate <-> D-Glucose 1-phosphate + maltopentaose in the cytosol. Maltodextrin phosphorylase (maltohexaose) (EC 2.4.1.1), encoded by g.3655.peg.1699.
- maltoheptaose + phosphate <-> D-Glucose 1-phosphate + Maltohexaose in the cytosol. Maltodextrin phosphorylase (maltoheptaose) (EC 2.4.1.1), encoded by g.3655.peg.1699.
- Maltose + Maltohexaose -> D-glucose + maltoheptaose in the cytosol. Amylomaltase (maltohexaose) (EC 2.4.1.25), encoded by g.3655.peg.1406.
- H2O + maltoheptaose -> D-glucose + Maltohexaose in the cytosol. Maltodextrin glucosidase (maltoheptaose) (EC 3.2.1.1), encoded by g.3655.peg.1940.
- H2O + Maltohexaose -> D-glucose + maltopentaose in the cytosol. Maltodextrin glucosidase (maltohexaose) (EC 3.2.1.1), encoded by g.3655.peg.1940.
- Maltose + maltopentaose -> D-glucose + Maltohexaose in the cytosol. Amylomaltase (maltopentaose) (EC 2.4.1.25), encoded by g.3655.peg.1406.
- H2O + maltopentaose -> D-glucose + Maltotetraose in the cytosol. Maltodextrin glucosidase (maltopentaose) (EC 3.2.1.1), encoded by g.3655.peg.1940.
- Maltose + Maltotetraose -> D-glucose + maltopentaose in the cytosol. Amylomaltase (maltotetraose) (EC 2.4.1.25), encoded by g.3655.peg.1406.
- H2O + Maltotetraose -> D-glucose + maltotriose in the cytosol. Maltodextrin glucosidase (maltotetraose) (EC 3.2.1.1), encoded by g.3655.peg.1940.
- Maltose + maltotriose -> D-glucose + Maltotetraose in the cytosol. Amylomaltase (maltotriose) (EC 2.4.1.25), encoded by g.3655.peg.1406.
- H2O + maltotriose -> D-glucose + Maltose in the cytosol. Maltodextrin Glucosidase (Maltotriose) (EC 3.2.1.20), encoded by g.3655.peg.1940.
- H2O + Maltose -> 2 D-glucose in the cytosol. Alpha-Glucosidase (EC 3.2.1.20), encoded by g.3655.peg.1940.
- Acetyl-CoA + Maltose <-> Acetyl-maltose + CoA in the cytosol. maltose O-acetyltransferase (EC 2.3.1.79), encoded by g.3655.peg.686.
- H2O + Isomaltose, Brachiose -> 2 D-glucose in the cytosol. Isomaltose 6-alpha-D-glucanohydrolase (EC 3.2.1.10), encoded by g.3655.peg.1940.
- H2O + Maltose 6-phosphate -> D-Glucose 6-phosphate + D-glucose in the cytosol. maltose-6-phosphate hydrolase (EC 3.2.1.122), no gene assigned.
- H2O + alpha,alpha-Trehalose 6-phosphate -> D-Glucose 6-phosphate + D-glucose in the cytosol. trehalose-6-phosphate hydrolase (EC 3.2.1.93), encoded by g.3655.peg.1055.

Genes: g.3655.peg.1406, g.3655.peg.1940, g.3655.peg.1671, g.3655.peg.1873, g.3655.peg.1699, g.3655.peg.742, g.3655.peg.534, g.3655.peg.686, g.3655.peg.1055